A KEGG organism pathway
Organism: Aeromonas sp. CA23 (Prokaryotes > Bacteria > other Gammaproteobacteria > Aeromonas)
Genes are placed on KEGG's reference pathway by orthology. The organism may not use every step.
Only part of this genome's gene assignments is listed here.

Reactions
- Dhurrin => (S)-4-Hydroxymandelonitrile. Dhurrin + H2O <=> (S)-4-Hydroxymandelonitrile + beta-D-Glucose (R10035, EC 3.2.1.21). Catalysed by beta-glucosidase: CK910_13770.
- Glycine <=> L-Serine. 5,10-Methylenetetrahydrofolate + Glycine + H2O <=> Tetrahydrofolate + L-Serine (R00945, EC 2.1.2.1). Catalysed by glycine hydroxymethyltransferase: glyA (CK910_10370).
- Prunasin => Mandelonitrile. Prunasin + H2O <=> Mandelonitrile + D-Glucose (R02558, EC 3.2.1.21). Catalysed by beta-glucosidase: CK910_13770.
- Amygdalin => Prunasin. Prunasin + D-Glucose <=> Amygdalin + H2O (R02985, EC 3.2.1.21). Catalysed by beta-glucosidase: CK910_13770.
- Lotaustralin => (2R)-2-Hydroxy-2-methylbutanenitrile. Lotaustralin + H2O <=> (2R)-2-Hydroxy-2-methylbutanenitrile + beta-D-Glucose (R10039, EC 3.2.1.21). Catalysed by beta-glucosidase: CK910_13770.
- Linamarin => Acetone cyanohydrin. Linamarin + H2O <=> Acetone cyanohydrin + beta-D-Glucose (R10040, EC 3.2.1.21). Catalysed by beta-glucosidase: CK910_13770.

Name of this pathway: Cyanoamino acid metabolism - Aeromonas sp. CA23
KEGG pathway aero00460
Class: Metabolism > Metabolism of other amino acids
